4,5-dichlorocatechol degradation in an organism or community that the file does not name
Subsystem of Rectum.out.p_ctg.gfa.seq.fa.len.linear.fa.bin.1402 (ParkinsonLab/ChickenGIT_modeling), a genome-scale metabolic model of an organism or community that the file does not name. It holds 3 reactions and 1 gene.

reaction | equation | compartment | EC | gene rule | PMID
rxn02141_c0: 3-oxoadipate:NAD+ oxidoreductase | H+ + NADH + Maleylacetate → NAD + 3-Oxoadipate | cytosol | 1.3.1.32 | Rectum_out_p_ctg_gfa_seq_fa_len_linear_f_113612_115018 | -
rxn02142_c0: 3-oxoadipate:NADP+ oxidoreductase | H+ + NADPH + Maleylacetate → NADP + 3-Oxoadipate | cytosol | 1.3.1.32 | Rectum_out_p_ctg_gfa_seq_fa_len_linear_f_113612_115018 | -
rxn16086_c0: maleylacetate reductase | H+ + NADH + 5-Methylmaleylacetate → NAD + 2-Methyl-3-oxoadipate | cytosol | 1.3.1.32 | Rectum_out_p_ctg_gfa_seq_fa_len_linear_f_113612_115018 | -